Membrane Lipid Metabolism in Achromobacter
Subsystem of Fig3A_workspace (cristalzucsd/Achromobacter_xylosoxidans), a genome-scale metabolic model of Achromobacter. It holds 57 reactions and 32 genes.
The model file names no subsystems; reactions are grouped by the subsystem or pathway that their identifiers have in BiGG, VMH, KEGG or MetaCyc, so a group may be only a fragment of its pathway.

1. Acyl-CoA dehydrogenase (octadecanoyl-CoA)
   FAD + Stearoyl-CoA (n-C18:0CoA) ⇌ FADH2 + Trans-Octadec-2-enoyl-CoA  (cytosol)
   Genes: G_fig_222_273_peg_2319 [fig_222_273_peg_2319] or G_fig_222_273_peg_4366 [fig_222_273_peg_4366] or G_fig_222_273_peg_465 [fig_222_273_peg_465] or G_fig_222_273_peg_988 [fig_222_273_peg_988]

2. 3-cis-2-trans-enoyl-CoA isomerase, EC 5.3.3.8
   Octadecenoyl-CoA (n-C18:1CoA) ⇌ Trans-Octadec-2-enoyl-CoA  (cytosol)
   Genes: G_fig_222_273_peg_2407 [fig_222_273_peg_2407] or G_fig_222_273_peg_3063 [fig_222_273_peg_3063] or G_fig_222_273_peg_4368 [fig_222_273_peg_4368] or G_fig_222_273_peg_4813 [fig_222_273_peg_4813] or G_fig_222_273_peg_4817 [fig_222_273_peg_4817] or G_fig_222_273_peg_619 [fig_222_273_peg_619]

3. 3-hydroxyacyl-CoA dehydratase (3-hydroxyoctadecanoyl-CoA), EC 4.2.1.134, 4.2.1.17
   (S)-3-Hydroxyoctadecanoyl-CoA ⇌ H2O + Trans-Octadec-2-enoyl-CoA  (cytosol)
   Genes: G_fig_222_273_peg_2407 [fig_222_273_peg_2407] or G_fig_222_273_peg_3063 [fig_222_273_peg_3063] or G_fig_222_273_peg_424 [fig_222_273_peg_424] or G_fig_222_273_peg_4368 [fig_222_273_peg_4368] or G_fig_222_273_peg_4813 [fig_222_273_peg_4813] or G_fig_222_273_peg_4817 [fig_222_273_peg_4817] or G_fig_222_273_peg_619 [fig_222_273_peg_619]

4. 3-cis-2-trans-enoyl-CoA isomerase, EC 5.3.3.8
   Tetradecenoyl-CoA (n-C14:1CoA) ⇌ Trans-Tetradec-2-enoyl-CoA  (cytosol)
   Genes: G_fig_222_273_peg_2407 [fig_222_273_peg_2407] or G_fig_222_273_peg_3063 [fig_222_273_peg_3063] or G_fig_222_273_peg_4368 [fig_222_273_peg_4368] or G_fig_222_273_peg_4813 [fig_222_273_peg_4813] or G_fig_222_273_peg_4817 [fig_222_273_peg_4817] or G_fig_222_273_peg_619 [fig_222_273_peg_619]

5. Acyl-CoA dehydrogenase (tetradecanoyl-CoA), EC 1.3.3.6, 1.3.8.7, 1.3.8.8, 1.3.8.9, 1.3.99.-, 1.3.99.3
   FAD + Tetradecanoyl-CoA (n-C14:0CoA) ⇌ FADH2 + Trans-Tetradec-2-enoyl-CoA  (cytosol)
   Genes: G_fig_222_273_peg_2319 [fig_222_273_peg_2319] or G_fig_222_273_peg_4366 [fig_222_273_peg_4366] or G_fig_222_273_peg_465 [fig_222_273_peg_465] or G_fig_222_273_peg_988 [fig_222_273_peg_988]

6. 3-hydroxyacyl-CoA dehydratase (3-hydroxytetradecanoyl-CoA), EC 4.2.1.17, 4.2.1.74
   (S)-3-Hydroxytetradecanoyl-CoA ⇌ H2O + Trans-Tetradec-2-enoyl-CoA  (cytosol)
   Genes: G_fig_222_273_peg_2407 [fig_222_273_peg_2407] or G_fig_222_273_peg_3063 [fig_222_273_peg_3063] or G_fig_222_273_peg_3725 [fig_222_273_peg_3725] or G_fig_222_273_peg_424 [fig_222_273_peg_424] or G_fig_222_273_peg_4368 [fig_222_273_peg_4368] or G_fig_222_273_peg_4813 [fig_222_273_peg_4813] or G_fig_222_273_peg_4817 [fig_222_273_peg_4817] or G_fig_222_273_peg_619 [fig_222_273_peg_619]

7. 3-cis-2-trans-enoyl-CoA isomerase, EC 5.3.3.8
   Hexadecenoyl-CoA (n-C16:1CoA) ⇌ Trans-Hexadec-2-enoyl-CoA  (cytosol)
   Genes: G_fig_222_273_peg_2407 [fig_222_273_peg_2407] or G_fig_222_273_peg_3063 [fig_222_273_peg_3063] or G_fig_222_273_peg_4368 [fig_222_273_peg_4368] or G_fig_222_273_peg_4813 [fig_222_273_peg_4813] or G_fig_222_273_peg_4817 [fig_222_273_peg_4817] or G_fig_222_273_peg_619 [fig_222_273_peg_619]

8. Acyl-CoA dehydrogenase (hexadecanoyl-CoA), EC 1.3.3.6, 1.3.8.7, 1.3.8.8, 1.3.8.9, 1.3.99.-, 1.3.99.3
   FAD + Palmitoyl-CoA (n-C16:0CoA) ⇌ FADH2 + Trans-Hexadec-2-enoyl-CoA  (cytosol)
   Genes: G_fig_222_273_peg_2319 [fig_222_273_peg_2319] or G_fig_222_273_peg_4366 [fig_222_273_peg_4366] or G_fig_222_273_peg_465 [fig_222_273_peg_465] or G_fig_222_273_peg_988 [fig_222_273_peg_988]

9. 3-hydroxyacyl-CoA dehydratase (3-hydroxyhexadecanoyl-CoA), EC 4.2.1.17, 4.2.1.74
   (S)-3-Hydroxyhexadecanoyl-CoA ⇌ H2O + Trans-Hexadec-2-enoyl-CoA  (cytosol)
   Genes: G_fig_222_273_peg_2407 [fig_222_273_peg_2407] or G_fig_222_273_peg_3063 [fig_222_273_peg_3063] or G_fig_222_273_peg_3725 [fig_222_273_peg_3725] or G_fig_222_273_peg_424 [fig_222_273_peg_424] or G_fig_222_273_peg_4368 [fig_222_273_peg_4368] or G_fig_222_273_peg_4813 [fig_222_273_peg_4813] or G_fig_222_273_peg_4817 [fig_222_273_peg_4817] or G_fig_222_273_peg_619 [fig_222_273_peg_619]

10. 3-ketoacyl-CoA thiolase
   3-Oxododecanoyl-CoA + CoA → Acetyl-CoA + Decanoyl-CoA (n-C10:0CoA)  (cytosol)
   Genes: G_fig_222_273_peg_125 [fig_222_273_peg_125] or G_fig_222_273_peg_4367 [fig_222_273_peg_4367]

11. Acetyl-CoA C-acetyltransferase, EC 2.3.1.9
   2 Acetyl-CoA ⇌ Acetoacetyl-CoA + CoA  (cytosol)
   Genes: G_fig_222_273_peg_125 [fig_222_273_peg_125] or G_fig_222_273_peg_3517 [fig_222_273_peg_3517] or G_fig_222_273_peg_3850 [fig_222_273_peg_3850] or G_fig_222_273_peg_3978 [fig_222_273_peg_3978] or G_fig_222_273_peg_4142 [fig_222_273_peg_4142] or G_fig_222_273_peg_4367 [fig_222_273_peg_4367] or G_fig_222_273_peg_4371 [fig_222_273_peg_4371] or G_fig_222_273_peg_4657 [fig_222_273_peg_4657]

12. 3-hydroxyacyl-CoA dehydrogenase (acetoacetyl-CoA), EC 1.1.1.35
   Acetoacetyl-CoA + H+ + NADH ⇌ (S)-3-Hydroxybutanoyl-CoA + NAD+  (cytosol)
   Genes: G_fig_222_273_peg_3992 [fig_222_273_peg_3992] or G_fig_222_273_peg_4368 [fig_222_273_peg_4368]

13. 3-hydroxyacyl-CoA dehydratase (3-hydroxybutanoyl-CoA), EC 4.2.1.150, 4.2.1.17, 4.2.1.55
   (S)-3-Hydroxybutanoyl-CoA ⇌ Crotonoyl-CoA + H2O  (cytosol)
   Genes: G_fig_222_273_peg_2407 [fig_222_273_peg_2407] or G_fig_222_273_peg_3063 [fig_222_273_peg_3063] or G_fig_222_273_peg_424 [fig_222_273_peg_424] or G_fig_222_273_peg_4368 [fig_222_273_peg_4368] or G_fig_222_273_peg_4813 [fig_222_273_peg_4813] or G_fig_222_273_peg_4817 [fig_222_273_peg_4817] or G_fig_222_273_peg_619 [fig_222_273_peg_619]

14. Acyl-CoA dehydrogenase (butanoyl-CoA)
   Crotonoyl-CoA + FADH2 → Butanoyl-CoA + FAD  (cytosol)
   Genes: G_fig_222_273_peg_465 [fig_222_273_peg_465]

15. Acetyl-CoA C-acyltransferase (butanoyl-CoA) (r), EC 2.3.1.16, 2.3.1.9
   Acetyl-CoA + Butanoyl-CoA ⇌ 3-Oxohexanoyl-CoA + CoA  (cytosol)
   Genes: G_fig_222_273_peg_4367 [fig_222_273_peg_4367] or G_fig_222_273_peg_4371 [fig_222_273_peg_4371]

16. 3-ketoacyl-CoA thiolase
   3-Oxohexanoyl-CoA + CoA → Acetyl-CoA + Butanoyl-CoA  (cytosol)
   Genes: G_fig_222_273_peg_125 [fig_222_273_peg_125] or G_fig_222_273_peg_4367 [fig_222_273_peg_4367]

17. Acetyl-CoA C-acyltransferase (hexanoyl-CoA) (r), EC 2.3.1.9
   Acetyl-CoA + Hexanoyl-CoA (n-C6:0CoA) ⇌ 3-Oxooctanoyl-CoA + CoA  (cytosol)
   Genes: G_fig_222_273_peg_4367 [fig_222_273_peg_4367] or G_fig_222_273_peg_4371 [fig_222_273_peg_4371]

18. 3-ketoacyl-CoA thiolase
   3-Oxooctanoyl-CoA + CoA → Acetyl-CoA + Hexanoyl-CoA (n-C6:0CoA)  (cytosol)
   Genes: G_fig_222_273_peg_125 [fig_222_273_peg_125] or G_fig_222_273_peg_4367 [fig_222_273_peg_4367]

19. Acetyl-CoA C-acyltransferase (octanoyl-CoA) (r), EC 2.3.1.16, 2.3.1.9
   Acetyl-CoA + Octanoyl-CoA (n-C8:0CoA) ⇌ 3-Oxodecanoyl-CoA + CoA  (cytosol)
   Genes: G_fig_222_273_peg_4367 [fig_222_273_peg_4367] or G_fig_222_273_peg_4371 [fig_222_273_peg_4371]

20. 3-ketoacyl-CoA thiolase
   3-Oxodecanoyl-CoA + CoA → Acetyl-CoA + Octanoyl-CoA (n-C8:0CoA)  (cytosol)
   Genes: G_fig_222_273_peg_125 [fig_222_273_peg_125] or G_fig_222_273_peg_4367 [fig_222_273_peg_4367]

21. Acetyl-CoA C-acyltransferase (decanoyl-CoA) (r), EC 2.3.1.9
   Acetyl-CoA + Decanoyl-CoA (n-C10:0CoA) ⇌ 3-Oxododecanoyl-CoA + CoA  (cytosol)
   Genes: G_fig_222_273_peg_4367 [fig_222_273_peg_4367] or G_fig_222_273_peg_4371 [fig_222_273_peg_4371]

22. 3-hydroxyacyl-CoA dehydrogenase (3-oxododecanoyl-CoA), EC 1.1.1.211, 1.1.1.35
   3-Oxododecanoyl-CoA + H+ + NADH ⇌ (S)-3-Hydroxydodecanoyl-CoA + NAD+  (cytosol)
   Genes: G_fig_222_273_peg_4368 [fig_222_273_peg_4368] or G_fig_222_273_peg_4370 [fig_222_273_peg_4370]

23. 3-hydroxyacyl-CoA dehydratase (3-hydroxydodecanoyl-CoA), EC 4.2.1.17, 4.2.1.74
   (S)-3-Hydroxydodecanoyl-CoA ⇌ Trans-Dodec-2-enoyl-CoA + H2O  (cytosol)
   Genes: G_fig_222_273_peg_2407 [fig_222_273_peg_2407] or G_fig_222_273_peg_3063 [fig_222_273_peg_3063] or G_fig_222_273_peg_424 [fig_222_273_peg_424] or G_fig_222_273_peg_4368 [fig_222_273_peg_4368] or G_fig_222_273_peg_4813 [fig_222_273_peg_4813] or G_fig_222_273_peg_4817 [fig_222_273_peg_4817] or G_fig_222_273_peg_619 [fig_222_273_peg_619]

24. Acyl-CoA dehydrogenase (dodecanoyl-CoA), EC 1.3.3.6, 1.3.8.7, 1.3.8.8, 1.3.99.-, 1.3.99.3
   Dodecanoyl-CoA (n-C12:0CoA) + FAD ⇌ Trans-Dodec-2-enoyl-CoA + FADH2  (cytosol)
   Genes: G_fig_222_273_peg_2319 [fig_222_273_peg_2319] or G_fig_222_273_peg_4366 [fig_222_273_peg_4366] or G_fig_222_273_peg_465 [fig_222_273_peg_465] or G_fig_222_273_peg_988 [fig_222_273_peg_988]

25. 3-hydroxyacyl-CoA dehydrogenase (3-oxododecanoyl-CoA), EC 1.1.1.211, 1.1.1.35
   (S)-3-Hydroxydodecanoyl-CoA + NAD+ → 3-Oxododecanoyl-CoA + H+ + NADH  (cytosol)
   Genes: G_fig_222_273_peg_3992 [fig_222_273_peg_3992] or G_fig_222_273_peg_4368 [fig_222_273_peg_4368]

26. Acetyl-CoA C-acyltransferase (dodecanoyl-CoA) (r), EC 2.3.1.16, 2.3.1.9
   Acetyl-CoA + Dodecanoyl-CoA (n-C12:0CoA) ⇌ 3-Oxotetradecanoyl-CoA + CoA  (cytosol)
   Genes: G_fig_222_273_peg_4367 [fig_222_273_peg_4367]

27. 3-ketoacyl-CoA thiolase
   3-Oxotetradecanoyl-CoA + CoA → Acetyl-CoA + Dodecanoyl-CoA (n-C12:0CoA)  (cytosol)
   Genes: G_fig_222_273_peg_125 [fig_222_273_peg_125] or G_fig_222_273_peg_4367 [fig_222_273_peg_4367]

28. Acetyl-CoA C-acyltransferase (tetradecanoyl-CoA) (r), EC 2.3.1.155, 2.3.1.16, 2.3.1.9
   Acetyl-CoA + Tetradecanoyl-CoA (n-C14:0CoA) ⇌ 3-Oxohexadecanoyl-CoA + CoA  (cytosol)
   Genes: G_fig_222_273_peg_4367 [fig_222_273_peg_4367] or G_fig_222_273_peg_4371 [fig_222_273_peg_4371]

29. 3-ketoacyl-CoA thiolase
   3-Oxohexadecanoyl-CoA + CoA → Acetyl-CoA + Tetradecanoyl-CoA (n-C14:0CoA)  (cytosol)
   Genes: G_fig_222_273_peg_125 [fig_222_273_peg_125] or G_fig_222_273_peg_4367 [fig_222_273_peg_4367]

30. Acetyl-CoA acyltransferase (hexadecanoyl-CoA), (r)
   3-Oxooctadecanoyl-CoA + CoA ⇌ Acetyl-CoA + Palmitoyl-CoA (n-C16:0CoA)  (cytosol)
   Genes: G_fig_222_273_peg_125 [fig_222_273_peg_125] or G_fig_222_273_peg_4367 [fig_222_273_peg_4367]

31. Acetyl-CoA carboxylase, EC 6.4.1.2
   Acetyl-CoA + ATP + Bicarbonate → ADP + H+ + Malonyl CoA + Phosphate  (cytosol)
   Genes: G_fig_222_273_peg_239 [fig_222_273_peg_239] or (G_fig_222_273_peg_238 [fig_222_273_peg_238] and G_fig_222_273_peg_239 [fig_222_273_peg_239]) or (G_fig_222_273_peg_1384 [fig_222_273_peg_1384] and G_fig_222_273_peg_4425 [fig_222_273_peg_4425] and G_fig_222_273_peg_667 [fig_222_273_peg_667]) or (G_fig_222_273_peg_238 [fig_222_273_peg_238] and G_fig_222_273_peg_239 [fig_222_273_peg_239] and G_fig_222_273_peg_4425 [fig_222_273_peg_4425]) or (G_fig_222_273_peg_4425 [fig_222_273_peg_4425] and G_fig_222_273_peg_666 [fig_222_273_peg_666] and G_fig_222_273_peg_667 [fig_222_273_peg_667]) or (G_fig_222_273_peg_1384 [fig_222_273_peg_1384] and G_fig_222_273_peg_4425 [fig_222_273_peg_4425] and G_fig_222_273_peg_666 [fig_222_273_peg_666] and G_fig_222_273_peg_667 [fig_222_273_peg_667])

32. Malonyl-CoA-ACP transacylase, EC 2.3.1.-, 2.3.1.0, 2.3.1.39, 2.3.1.85, 2.3.1.86
   Acyl carrier protein + Malonyl CoA ⇌ CoA + Malonyl-[acyl-carrier protein]  (cytosol)
   Genes: G_fig_222_273_peg_1399 [fig_222_273_peg_1399] or (G_fig_222_273_peg_1397 [fig_222_273_peg_1397] and G_fig_222_273_peg_1399 [fig_222_273_peg_1399])

33. Acetyl-CoA:oxalate CoA-transferase
   Acetyl-CoA + Oxalate ⇌ Acetate + Oxalyl-CoA  (cytosol)
   Genes: G_fig_222_273_peg_466 [fig_222_273_peg_466]

34. Acetyl-CoA C-acyltransferase (3-oxovaleryl-CoA)
   Acetyl-CoA + Propanoyl-CoA ⇌ 3-Ocopentanoyl-CoA + CoA  (cytosol)
   Genes: G_fig_222_273_peg_125 [fig_222_273_peg_125]

35. 3-hydroxyacyl-CoA dehydrogenase (3-hydroxyacyl-CoA dehydrogenase (3-oxovaleryl-CoA))
   3-Ocopentanoyl-CoA + H+ + NADH ⇌ 3-Hydroxypentoyl-CoA + NAD+  (cytosol)
   Genes: G_fig_222_273_peg_3992 [fig_222_273_peg_3992] or G_fig_222_273_peg_4368 [fig_222_273_peg_4368]

36. 3-hydroxyacyl-CoA dehydratase (3-hydroxypentanoyl-CoA)
   3-Hydroxypentoyl-CoA ⇌ H2O + Pent-2-enoyl-CoA  (cytosol)
   Genes: G_fig_222_273_peg_2407 [fig_222_273_peg_2407] or G_fig_222_273_peg_3063 [fig_222_273_peg_3063] or G_fig_222_273_peg_424 [fig_222_273_peg_424] or G_fig_222_273_peg_4368 [fig_222_273_peg_4368] or G_fig_222_273_peg_4813 [fig_222_273_peg_4813] or G_fig_222_273_peg_4817 [fig_222_273_peg_4817] or G_fig_222_273_peg_619 [fig_222_273_peg_619]

37. 3-hydroxyacyl-CoA dehydrogenase (3-oxohexadecanoyl-CoA), EC 1.1.1.211, 1.1.1.35
   3-Oxohexadecanoyl-CoA + H+ + NADH ⇌ (S)-3-Hydroxyhexadecanoyl-CoA + NAD+  (cytosol)
   Genes: G_fig_222_273_peg_4368 [fig_222_273_peg_4368] or G_fig_222_273_peg_4370 [fig_222_273_peg_4370]

38. 3-hydroxyacyl-CoA dehydrogenase (3-oxohexadecanoyl-CoA), EC 1.1.1.211, 1.1.1.35
   (S)-3-Hydroxyhexadecanoyl-CoA + NAD+ → 3-Oxohexadecanoyl-CoA + H+ + NADH  (cytosol)
   Genes: G_fig_222_273_peg_3992 [fig_222_273_peg_3992] or G_fig_222_273_peg_4368 [fig_222_273_peg_4368]

39. 3-hydroxyacyl-CoA dehydrogenase (3-oxotetradecanoyl-CoA), EC 1.1.1.211, 1.1.1.35
   3-Oxotetradecanoyl-CoA + H+ + NADH ⇌ (S)-3-Hydroxytetradecanoyl-CoA + NAD+  (cytosol)
   Genes: G_fig_222_273_peg_4368 [fig_222_273_peg_4368] or G_fig_222_273_peg_4370 [fig_222_273_peg_4370]

40. 3-hydroxyacyl-CoA dehydrogenase (3-oxotetradecanoyl-CoA), EC 1.1.1.211, 1.1.1.35
   (S)-3-Hydroxytetradecanoyl-CoA + NAD+ → 3-Oxotetradecanoyl-CoA + H+ + NADH  (cytosol)
   Genes: G_fig_222_273_peg_3992 [fig_222_273_peg_3992] or G_fig_222_273_peg_4368 [fig_222_273_peg_4368]

41. Acyl-CoA dehydrogenase (octanoyl-CoA), EC 1.3.3.6, 1.3.8.7, 1.3.8.8, 1.3.99.-, 1.3.99.3
   FAD + Octanoyl-CoA (n-C8:0CoA) ⇌ FADH2 + Trans-Oct-2-enoyl-CoA  (cytosol)
   Genes: G_fig_222_273_peg_2319 [fig_222_273_peg_2319] or G_fig_222_273_peg_4366 [fig_222_273_peg_4366] or G_fig_222_273_peg_465 [fig_222_273_peg_465] or G_fig_222_273_peg_988 [fig_222_273_peg_988]

42. 3-hydroxyacyl-CoA dehydratase (3-hydroxyoctanoyl-CoA), EC 4.2.1.17, 4.2.1.74
   (S)-3-Hydroxyoctanoyl-CoA ⇌ H2O + Trans-Oct-2-enoyl-CoA  (cytosol)
   Genes: G_fig_222_273_peg_2407 [fig_222_273_peg_2407] or G_fig_222_273_peg_3063 [fig_222_273_peg_3063] or G_fig_222_273_peg_3725 [fig_222_273_peg_3725] or G_fig_222_273_peg_424 [fig_222_273_peg_424] or G_fig_222_273_peg_4368 [fig_222_273_peg_4368] or G_fig_222_273_peg_4813 [fig_222_273_peg_4813] or G_fig_222_273_peg_4817 [fig_222_273_peg_4817] or G_fig_222_273_peg_619 [fig_222_273_peg_619]

43. 3-hydroxyacyl-CoA dehydrogenase (3-oxodecanoyl-CoA), EC 1.1.1.211, 1.1.1.35
   3-Oxodecanoyl-CoA + H+ + NADH ⇌ (S)-3-Hydroxydecanoyl-CoA + NAD+  (cytosol)
   Genes: G_fig_222_273_peg_4368 [fig_222_273_peg_4368] or G_fig_222_273_peg_4370 [fig_222_273_peg_4370]

44. 3-hydroxyacyl-CoA dehydratase (3-hydroxydecanoyl-CoA), EC 4.2.1.17, 4.2.1.74
   (S)-3-Hydroxydecanoyl-CoA ⇌ Trans-Dec-2-enoyl-CoA + H2O  (cytosol)
   Genes: G_fig_222_273_peg_2407 [fig_222_273_peg_2407] or G_fig_222_273_peg_3063 [fig_222_273_peg_3063] or G_fig_222_273_peg_3725 [fig_222_273_peg_3725] or G_fig_222_273_peg_424 [fig_222_273_peg_424] or G_fig_222_273_peg_4368 [fig_222_273_peg_4368] or G_fig_222_273_peg_4813 [fig_222_273_peg_4813] or G_fig_222_273_peg_4817 [fig_222_273_peg_4817] or G_fig_222_273_peg_619 [fig_222_273_peg_619]

45. Acyl-CoA dehydrogenase (decanoyl-CoA), EC 1.3.99.3
   Decanoyl-CoA (n-C10:0CoA) + FAD ⇌ Trans-Dec-2-enoyl-CoA + FADH2  (cytosol)
   Genes: G_fig_222_273_peg_2319 [fig_222_273_peg_2319] or G_fig_222_273_peg_4366 [fig_222_273_peg_4366] or G_fig_222_273_peg_465 [fig_222_273_peg_465] or G_fig_222_273_peg_988 [fig_222_273_peg_988]

46. 3-hydroxyacyl-CoA dehydrogenase (3-oxodecanoyl-CoA), EC 1.1.1.211, 1.1.1.35
   (S)-3-Hydroxydecanoyl-CoA + NAD+ → 3-Oxodecanoyl-CoA + H+ + NADH  (cytosol)
   Genes: G_fig_222_273_peg_3992 [fig_222_273_peg_3992] or G_fig_222_273_peg_4368 [fig_222_273_peg_4368]

47. Acyl-CoA dehydrogenase (hexanoyl-CoA), EC 1.3.99.3
   FAD + Hexanoyl-CoA (n-C6:0CoA) ⇌ FADH2 + Trans-Hex-2-enoyl-CoA  (cytosol)
   Genes: G_fig_222_273_peg_2319 [fig_222_273_peg_2319] or G_fig_222_273_peg_3316 [fig_222_273_peg_3316] or G_fig_222_273_peg_4366 [fig_222_273_peg_4366] or G_fig_222_273_peg_465 [fig_222_273_peg_465] or G_fig_222_273_peg_988 [fig_222_273_peg_988]

48. 3-hydroxyacyl-CoA dehydratase (3-hydroxyhexanoyl-CoA), EC 4.2.1.17, 4.2.1.74
   (S)-3-Hydroxyhexanoyl-CoA ⇌ H2O + Trans-Hex-2-enoyl-CoA  (cytosol)
   Genes: G_fig_222_273_peg_2407 [fig_222_273_peg_2407] or G_fig_222_273_peg_3063 [fig_222_273_peg_3063] or G_fig_222_273_peg_3725 [fig_222_273_peg_3725] or G_fig_222_273_peg_424 [fig_222_273_peg_424] or G_fig_222_273_peg_4368 [fig_222_273_peg_4368] or G_fig_222_273_peg_4813 [fig_222_273_peg_4813] or G_fig_222_273_peg_4817 [fig_222_273_peg_4817] or G_fig_222_273_peg_619 [fig_222_273_peg_619]

49. 3-hydroxyacyl-CoA dehydrogenase (3-oxooctanoyl-CoA), EC 1.1.1.211, 1.1.1.35
   3-Oxooctanoyl-CoA + H+ + NADH ⇌ (S)-3-Hydroxyoctanoyl-CoA + NAD+  (cytosol)
   Genes: G_fig_222_273_peg_4368 [fig_222_273_peg_4368] or G_fig_222_273_peg_4370 [fig_222_273_peg_4370]

50. 3-hydroxyacyl-CoA dehydrogenase (3-oxooctanoyl-CoA), EC 1.1.1.211, 1.1.1.35
   (S)-3-Hydroxyoctanoyl-CoA + NAD+ → 3-Oxooctanoyl-CoA + H+ + NADH  (cytosol)
   Genes: G_fig_222_273_peg_3992 [fig_222_273_peg_3992] or G_fig_222_273_peg_4368 [fig_222_273_peg_4368]

51. Acyl-CoA dehydrogenase (butanoyl-CoA), EC 1.3.3.6, 1.3.8.1, 1.3.8.7, 1.3.99.-, 1.3.99.3
   Butanoyl-CoA + FAD → Crotonoyl-CoA + FADH2  (cytosol)
   Genes: G_fig_222_273_peg_3316 [fig_222_273_peg_3316] or G_fig_222_273_peg_4366 [fig_222_273_peg_4366] or G_fig_222_273_peg_465 [fig_222_273_peg_465] or G_fig_222_273_peg_988 [fig_222_273_peg_988]

52. 3-hydroxyacyl-CoA dehydrogenase (3-oxohexanoyl-CoA), EC 1.1.1.211, 1.1.1.35
   3-Oxohexanoyl-CoA + H+ + NADH ⇌ (S)-3-Hydroxyhexanoyl-CoA + NAD+  (cytosol)
   Genes: G_fig_222_273_peg_4368 [fig_222_273_peg_4368] or G_fig_222_273_peg_4370 [fig_222_273_peg_4370]

53. 3-hydroxyacyl-CoA dehydrogenase (3-oxohexanoyl-CoA), EC 1.1.1.211, 1.1.1.35
   (S)-3-Hydroxyhexanoyl-CoA + NAD+ → 3-Oxohexanoyl-CoA + H+ + NADH  (cytosol)
   Genes: G_fig_222_273_peg_3992 [fig_222_273_peg_3992] or G_fig_222_273_peg_4368 [fig_222_273_peg_4368]

54. 3-hydroxyacyl-CoA dehydrogenase (acetoacetyl-CoA), EC 1.1.1.35
   (S)-3-Hydroxybutanoyl-CoA + NAD+ → Acetoacetyl-CoA + H+ + NADH  (cytosol)
   Genes: G_fig_222_273_peg_3992 [fig_222_273_peg_3992] or G_fig_222_273_peg_4368 [fig_222_273_peg_4368]

55. 3-ketoacyl-CoA thiolase, EC 2.3.1.9
   Acetoacetyl-CoA + CoA → 2 Acetyl-CoA  (cytosol)
   Genes: G_fig_222_273_peg_125 [fig_222_273_peg_125] or G_fig_222_273_peg_4367 [fig_222_273_peg_4367]

56. 3-hydroxyacyl-CoA dehydrogenase (3-oxooctadecanoyl-CoA), peroxisomal, EC 1.1.1.35
   3-Oxooctadecanoyl-CoA + H+ + NADH ⇌ (S)-3-Hydroxyoctadecanoyl-CoA + NAD+  (cytosol)
   Genes: G_fig_222_273_peg_4368 [fig_222_273_peg_4368]

57. 3-hydroxyacyl-CoA dehydrogenase (3-oxooctadecanoyl-CoA), EC 1.1.1.35
   (S)-3-Hydroxyoctadecanoyl-CoA + NAD+ → 3-Oxooctadecanoyl-CoA + H+ + NADH  (cytosol)
   Genes: G_fig_222_273_peg_424 [fig_222_273_peg_424] or G_fig_222_273_peg_4368 [fig_222_273_peg_4368]